One subsystem of Lactobacillus kimchicus JCM 15530 (Tjmoutinho/Lactobacillus), a genome-scale metabolic model of Secundilactobacillus kimchicus JCM 15530: 106 reactions and 97 genes.
The model file names no subsystems; reactions are grouped by the subsystem or pathway that their identifiers have in BiGG, VMH, KEGG or MetaCyc, so a group may be only a fragment of its pathway.

1. hydrogenase (ubiquinone-8: 2 protons), EC 1.18.99.1
   2 H+ [cytosol] + H2 [cytosol] + Ubiquinone-8 [cytosol] -> 2 H+ [extracellular] + Ubiquinol-8 [cytosol]
   Genes: 1302272_._5_._peg_._1308

2. L-methionine R-oxide transport via ABC system
   H2O [cytosol] + ATP [cytosol] + L-methionine R-oxide [extracellular] -> ADP [cytosol] + Phosphate [cytosol] + H+ [cytosol] + L-methionine R-oxide [cytosol]
   Genes: (1302272_._5_._peg_._1453 or 1302272_._5_._peg_._1485 or 1302272_._5_._peg_._1533 or 1302272_._5_._peg_._2018) and (1302272_._5_._peg_._1455 or 1302272_._5_._peg_._1486 or 1302272_._5_._peg_._1535 or 1302272_._5_._peg_._2017)

3. Lead (Pb+2) ABC transporter
   H2O [cytosol] + ATP [cytosol] + Pb [cytosol] -> ADP [cytosol] + Phosphate [cytosol] + H+ [cytosol] + Pb [extracellular]
   Genes: 1302272_._5_._peg_._1174 or 1302272_._5_._peg_._1302 or 1302272_._5_._peg_._1585

4. glycine transport in/out via proton symport, EC 2.A.3.1.-
   Glycine [extracellular] + H+ [extracellular] <-> Glycine [cytosol] + H+ [cytosol]
   Genes: 1302272_._5_._peg_._1575 or 1302272_._5_._peg_._666

5. oligopeptide-transporting ATPase, EC 3.6.3.23, 3.A.1.5.-
   H2O [cytosol] + ATP [cytosol] + L-alanylglycine [extracellular] -> ADP [cytosol] + Phosphate [cytosol] + H+ [cytosol] + L-alanylglycine [cytosol]
   Genes: 1302272_._5_._peg_._1148 or 1302272_._5_._peg_._1146 or 1302272_._5_._peg_._1147 or (1302272_._5_._peg_._1144 or 1302272_._5_._peg_._1546 or 1302272_._5_._peg_._2373 or 1302272_._5_._peg_._544 or 1302272_._5_._peg_._569 or 1302272_._5_._peg_._921 or 1302272_._5_._peg_._950)

6. Dipeptide transport via ABC system (ala-thr), EC 3.A.1.5.-
   H2O [cytosol] + ATP [cytosol] + ala-L-Thr-L [extracellular] -> ADP [cytosol] + Phosphate [cytosol] + H+ [cytosol] + ala-L-Thr-L [cytosol]
   Genes: 1302272_._5_._peg_._1148 or 1302272_._5_._peg_._1146 or 1302272_._5_._peg_._1147 or (1302272_._5_._peg_._1144 or 1302272_._5_._peg_._1546 or 1302272_._5_._peg_._2373 or 1302272_._5_._peg_._544 or 1302272_._5_._peg_._569 or 1302272_._5_._peg_._921 or 1302272_._5_._peg_._950)

7. Dipeptide transport via ABC system (ala-glu), EC 3.A.1.5.-
   H2O [cytosol] + ATP [cytosol] + ala-L-glu-L [extracellular] -> ADP [cytosol] + Phosphate [cytosol] + H+ [cytosol] + ala-L-glu-L [cytosol]
   Genes: 1302272_._5_._peg_._1148 or 1302272_._5_._peg_._1146 or 1302272_._5_._peg_._1147 or (1302272_._5_._peg_._1144 or 1302272_._5_._peg_._1546 or 1302272_._5_._peg_._2373 or 1302272_._5_._peg_._544 or 1302272_._5_._peg_._569 or 1302272_._5_._peg_._921 or 1302272_._5_._peg_._950)

8. salicin transport via PEP:Pyr PTS
   Phosphoenolpyruvate [cytosol] + Salicin [extracellular] <-> Pyruvate [cytosol] + Salicin-6P [cytosol]
   Genes: 1302272_._5_._peg_._627

9. D-glucosamine transport via PEP:Pyr PTS
   Phosphoenolpyruvate [cytosol] + GLUM [extracellular] <-> Pyruvate [cytosol] + D-Glucosamine phosphate [cytosol]
   Genes: 1302272_._5_._peg_._627

10. D-fructose transport via PEP:Pyr PTS
   Phosphoenolpyruvate [cytosol] + D-Fructose [extracellular] <-> Pyruvate [cytosol] + D-fructose-1-phosphate [cytosol]
   Genes: 1302272_._5_._peg_._627

11. mannitol transport via PEP:Pyr PTS
   Phosphoenolpyruvate [cytosol] + D-Mannitol [extracellular] <-> Pyruvate [cytosol] + D-mannitol-1-phosphate [cytosol]
   Genes: 1302272_._5_._peg_._627

12. maltose transport via PEP:Pyr PTS
   Phosphoenolpyruvate [cytosol] + Maltose [extracellular] <-> Pyruvate [cytosol] + maltose-6-phosphate [cytosol]
   Genes: 1302272_._5_._peg_._627

13. sucrose transport via PEP:Pyr PTS
   Phosphoenolpyruvate [cytosol] + Sucrose [extracellular] <-> Pyruvate [cytosol] + 6-Phosphosucrose [cytosol]
   Genes: 1302272_._5_._peg_._1731 and 1302272_._5_._peg_._1731 and 1302272_._5_._peg_._627

14. Galactitol transport via PEP:Pyr PTS
   Phosphoenolpyruvate [cytosol] + Dulcose [extracellular] <-> Pyruvate [cytosol] + Galactitol 1-phosphate [cytosol]
   Genes: (1302272_._5_._peg_._1429 or 1302272_._5_._peg_._1494) and 1302272_._5_._peg_._1428 and 1302272_._5_._peg_._1430 and 1302272_._5_._peg_._627

15. N-Acetyl-D-glucosamine transport via PEP:Pyr PTS
   Phosphoenolpyruvate [cytosol] + N-Acetyl-D-glucosamine [extracellular] <-> Pyruvate [cytosol] + N-Acetyl-D-glucosamine 6-phosphate [cytosol]
   Genes: 1302272_._5_._peg_._627

16. arbutin transport via PEP:Pyr PTS
   Phosphoenolpyruvate [cytosol] + Ursin [extracellular] <-> Pyruvate [cytosol] + Arbutin-6P [cytosol]
   Genes: 1302272_._5_._peg_._627

17. D-sorbitol transport via PEP:Pyr PTS
   Phosphoenolpyruvate [cytosol] + Sorbitol [extracellular] <-> Pyruvate [cytosol] + Sorbitol 6-phosphate [cytosol]
   Genes: 1302272_._5_._peg_._627

18. D-mannose transport via PEP:Pyr PTS
   Phosphoenolpyruvate [cytosol] + D-Mannose [extracellular] <-> Pyruvate [cytosol] + D-mannose-6-phosphate [cytosol]
   Genes: 1302272_._5_._peg_._1759 or (1302272_._5_._peg_._1757 and 1302272_._5_._peg_._1757 and 1302272_._5_._peg_._1758 and 1302272_._5_._peg_._627)

19. D-glucose transport via PEP:Pyr PTS
   D-Glucose [extracellular] + Phosphoenolpyruvate [cytosol] <-> Pyruvate [cytosol] + D-glucose-6-phosphate [cytosol]
   Genes: 1302272_._5_._peg_._627

20. trehalose transport via PEP:Pyr PTS
   Phosphoenolpyruvate [cytosol] + TRHL [extracellular] <-> Pyruvate [cytosol] + Trehalose 6-phosphate [cytosol]
   Genes: 1302272_._5_._peg_._627

21. Cadmium-translocating P-type ATPase, EC 3.6.3.3, 3.6.3.46, 3.A.3.-.-
   H2O [cytosol] + ATP [cytosol] + Cd2+ [cytosol] -> ADP [cytosol] + Phosphate [cytosol] + H+ [cytosol] + Cd2+ [extracellular]
   Genes: 1302272_._5_._peg_._1174 or 1302272_._5_._peg_._1302 or 1302272_._5_._peg_._1585

22. H2Ot5
   H2O [cytosol] -> H2O [extracellular]

23. Na+/glutamate symport
   L-Glutamate [extracellular] + Na+ [extracellular] <-> L-Glutamate [cytosol] + Na+ [cytosol]
   Genes: 1302272_._5_._peg_._897

24. L-arabinose transport via proton symport
   H+ [extracellular] + L-Arabinose [extracellular] <-> H+ [cytosol] + L-Arabinose [cytosol]
   Genes: 1302272_._5_._peg_._1229

25. oligopeptide-transporting ATPase, EC 3.6.3.23, 3.A.1.5.-
   H2O [cytosol] + ATP [cytosol] + Cys-Gly [extracellular] -> ADP [cytosol] + Phosphate [cytosol] + H+ [cytosol] + Cys-Gly [cytosol]
   Genes: 1302272_._5_._peg_._1148 or 1302272_._5_._peg_._1146 or 1302272_._5_._peg_._1147 or (1302272_._5_._peg_._1144 or 1302272_._5_._peg_._1546 or 1302272_._5_._peg_._2373 or 1302272_._5_._peg_._544 or 1302272_._5_._peg_._569 or 1302272_._5_._peg_._921 or 1302272_._5_._peg_._950)

26. D-gluconate transport via proton symport, reversible
   H+ [extracellular] + GLCN [extracellular] <-> H+ [cytosol] + GLCN [cytosol]
   Genes: 1302272_._5_._peg_._1328

27. Ammonia transport via diffusion
   NH3 [extracellular] <-> NH3 [cytosol]
   Genes: 1302272_._5_._peg_._2084 or 1302272_._5_._peg_._251

28. arginine/ornithine antiporter
   L-Arginine [extracellular] + Ornithine [cytosol] <-> L-Arginine [cytosol] + Ornithine [extracellular]
   Genes: 1302272_._5_._peg_._1182 or 1302272_._5_._peg_._1200 or 1302272_._5_._peg_._2242 or 1302272_._5_._peg_._2560

29. nickel transport via ABC system, EC 3.6.3.24, 7.2.2.i
   H2O [cytosol] + ATP [cytosol] + Ni2+ [extracellular] -> ADP [cytosol] + Phosphate [cytosol] + H+ [cytosol] + Ni2+ [cytosol]
   Genes: 1302272_._5_._peg_._2117

30. iron (II) transport via ABC system
   H2O [cytosol] + ATP [cytosol] + Fe2+ [extracellular] -> ADP [cytosol] + Phosphate [cytosol] + H+ [cytosol] + Fe2+ [cytosol]
   Genes: 1302272_._5_._peg_._71

31. oligopeptide-transporting ATPase, EC 3.6.3.23, 3.A.1.5.-
   H2O [cytosol] + ATP [cytosol] + Gly-Met [extracellular] -> ADP [cytosol] + Phosphate [cytosol] + H+ [cytosol] + Gly-Met [cytosol]
   Genes: 1302272_._5_._peg_._1148 or 1302272_._5_._peg_._1146 or 1302272_._5_._peg_._1147 or (1302272_._5_._peg_._1144 or 1302272_._5_._peg_._1546 or 1302272_._5_._peg_._2373 or 1302272_._5_._peg_._544 or 1302272_._5_._peg_._569 or 1302272_._5_._peg_._921 or 1302272_._5_._peg_._950)

32. phosphate-transporting ATPase, EC 3.6.3.27, 3.A.1.7.-, 7.3.2.1
   H2O [cytosol] + ATP [cytosol] + Phosphate [extracellular] <-> ADP [cytosol] + 2 Phosphate [cytosol] + H+ [cytosol]
   Genes: (1302272_._5_._peg_._1818 or 1302272_._5_._peg_._2384) and (1302272_._5_._peg_._1819 or 1302272_._5_._peg_._2383) and (1302272_._5_._peg_._1820 or 1302272_._5_._peg_._2382) and (1302272_._5_._peg_._1821 or 1302272_._5_._peg_._1822 or 1302272_._5_._peg_._2380 or 1302272_._5_._peg_._2381)

33. nonpolar-amino-acid-transporting ATPase, EC 3.6.3.22
   H2O [cytosol] + ATP [cytosol] + L-Methionine [extracellular] -> ADP [cytosol] + Phosphate [cytosol] + L-Methionine [cytosol] + H+ [cytosol]
   Genes: (1302272_._5_._peg_._1453 or 1302272_._5_._peg_._1485 or 1302272_._5_._peg_._1533 or 1302272_._5_._peg_._2018) and (1302272_._5_._peg_._1455 or 1302272_._5_._peg_._1486 or 1302272_._5_._peg_._1535 or 1302272_._5_._peg_._2017)

34. cytochrome oxidase bo3 (ubiquinol-8: 2.5 protons)
   0.5 O2 [cytosol] + 2.5 H+ [cytosol] + Ubiquinol-8 [cytosol] -> H2O [cytosol] + 2.5 H+ [extracellular] + Ubiquinone-8 [cytosol]
   Genes: 1302272_._5_._peg_._1308 and 1302272_._5_._peg_._1309

35. Choline ABC transport
   H2O [cytosol] + ATP [cytosol] + Choline sulfate [extracellular] -> ADP [cytosol] + Phosphate [cytosol] + H+ [cytosol] + Choline sulfate [cytosol]
   Genes: 1302272_._5_._peg_._2360

36. zinc transport via ABC system, EC 3.A.1.15.-, 7.2.2.s
   H2O [cytosol] + ATP [cytosol] + Zn2+ [extracellular] -> ADP [cytosol] + Phosphate [cytosol] + Zn2+ [cytosol] + H+ [cytosol]
   Genes: 1302272_._5_._peg_._766

37. choline transport via ABC system
   H2O [cytosol] + ATP [cytosol] + Choline [extracellular] -> ADP [cytosol] + Phosphate [cytosol] + H+ [cytosol] + Choline [cytosol]
   Genes: 1302272_._5_._peg_._2360

38. oligopeptide-transporting ATPase, EC 3.6.3.23, 3.A.1.5.-
   H2O [cytosol] + ATP [cytosol] + ala-L-asp-L [extracellular] -> ADP [cytosol] + Phosphate [cytosol] + H+ [cytosol] + ala-L-asp-L [cytosol]
   Genes: 1302272_._5_._peg_._1148 or 1302272_._5_._peg_._1146 or 1302272_._5_._peg_._1147 or (1302272_._5_._peg_._1144 or 1302272_._5_._peg_._1546 or 1302272_._5_._peg_._2373 or 1302272_._5_._peg_._544 or 1302272_._5_._peg_._569 or 1302272_._5_._peg_._921 or 1302272_._5_._peg_._950)

39. Gly-Phe ABC transporters, EC 3.A.1.5.-
   H2O [cytosol] + ATP [cytosol] + Gly-Phe [extracellular] -> ADP [cytosol] + Phosphate [cytosol] + H+ [cytosol] + Gly-Phe [cytosol]
   Genes: 1302272_._5_._peg_._1148 or 1302272_._5_._peg_._1146 or 1302272_._5_._peg_._1147 or (1302272_._5_._peg_._1144 or 1302272_._5_._peg_._1546 or 1302272_._5_._peg_._2373 or 1302272_._5_._peg_._544 or 1302272_._5_._peg_._569 or 1302272_._5_._peg_._921 or 1302272_._5_._peg_._950)

40. D-serine transport via proton symport, EC 2.A.3.1.-
   H+ [extracellular] + D-Serine [extracellular] <-> H+ [cytosol] + D-Serine [cytosol]
   Genes: 1302272_._5_._peg_._1575 or 1302272_._5_._peg_._666

41. SERt2, EC 2.A.42.-.-
   L-Serine [extracellular] + H+ [extracellular] <-> L-Serine [cytosol] + H+ [cytosol]
   Genes: 1302272_._5_._peg_._1575 or 1302272_._5_._peg_._666

42. D-xylose transport in via proton symport
   H+ [extracellular] + Xylose [extracellular] <-> H+ [cytosol] + Xylose [cytosol]
   Genes: 1302272_._5_._peg_._1229 or (1302272_._5_._peg_._1447 or 1302272_._5_._peg_._2446 or 1302272_._5_._peg_._2535) or 1302272_._5_._peg_._2540

43. D-methionine transport via ABC system, EC 7.4.2.j
   H2O [cytosol] + ATP [cytosol] + D-Methionine [extracellular] -> ADP [cytosol] + Phosphate [cytosol] + H+ [cytosol] + D-Methionine [cytosol]
   Genes: (1302272_._5_._peg_._1453 or 1302272_._5_._peg_._1485 or 1302272_._5_._peg_._1533 or 1302272_._5_._peg_._2018) and (1302272_._5_._peg_._1455 or 1302272_._5_._peg_._1486 or 1302272_._5_._peg_._1535 or 1302272_._5_._peg_._2017)

44. Butyro-betaine ABC transport
   H2O [cytosol] + ATP [cytosol] + Butyro-betaine [extracellular] -> ADP [cytosol] + Phosphate [cytosol] + H+ [cytosol] + Butyro-betaine [cytosol]
   Genes: (1302272_._5_._peg_._1022 or 1302272_._5_._peg_._1581) and (1302272_._5_._peg_._1023 or 1302272_._5_._peg_._1581) and (1302272_._5_._peg_._1024 or 1302272_._5_._peg_._1582)

45. Gly-Cys ABC transporters, EC 3.A.1.5.-
   H2O [cytosol] + ATP [cytosol] + Gly-Cys [extracellular] -> ADP [cytosol] + Phosphate [cytosol] + H+ [cytosol] + Gly-Cys [cytosol]
   Genes: 1302272_._5_._peg_._1148 or 1302272_._5_._peg_._1146 or 1302272_._5_._peg_._1147 or (1302272_._5_._peg_._1144 or 1302272_._5_._peg_._1546 or 1302272_._5_._peg_._2373 or 1302272_._5_._peg_._544 or 1302272_._5_._peg_._569 or 1302272_._5_._peg_._921 or 1302272_._5_._peg_._950)

46. Xanthine ion-coupled transport, EC 2.A.40.-.-
   H+ [extracellular] + XAN [extracellular] <-> H+ [cytosol] + XAN [cytosol]
   Genes: 1302272_._5_._peg_._1531 or 1302272_._5_._peg_._2413

47. oligopeptide-transporting ATPase, EC 3.6.3.23, 3.A.1.5.-
   H2O [cytosol] + ATP [cytosol] + Gly-Gln [extracellular] -> ADP [cytosol] + Phosphate [cytosol] + H+ [cytosol] + Gly-Gln [cytosol]
   Genes: 1302272_._5_._peg_._1148 or 1302272_._5_._peg_._1146 or 1302272_._5_._peg_._1147 or (1302272_._5_._peg_._1144 or 1302272_._5_._peg_._1546 or 1302272_._5_._peg_._2373 or 1302272_._5_._peg_._544 or 1302272_._5_._peg_._569 or 1302272_._5_._peg_._921 or 1302272_._5_._peg_._950)

48. allantoin transport in via proton symport
   H+ [extracellular] + Allantoin [extracellular] <-> H+ [cytosol] + Allantoin [cytosol]
   Genes: 1302272_._5_._peg_._1240 or 1302272_._5_._peg_._1493

49. riboflavin transport in via proton symport
   H+ [extracellular] + Riboflavin [extracellular] <-> H+ [cytosol] + Riboflavin [cytosol]
   Genes: 1302272_._5_._peg_._301

50. D-alanine transport via proton symport, EC 2.A.3.1.-
   H+ [extracellular] + D-Alanine [extracellular] <-> H+ [cytosol] + D-Alanine [cytosol]
   Genes: (1302272_._5_._peg_._1575 or 1302272_._5_._peg_._666) or (1302272_._5_._peg_._1575 or 1302272_._5_._peg_._666)

51. D-galactose transport in via proton symport
   H+ [extracellular] + Galactose [extracellular] <-> H+ [cytosol] + Galactose [cytosol]
   Genes: 1302272_._5_._peg_._1229 or 1302272_._5_._peg_._1039

52. cytosine transport in via proton symport
   H+ [extracellular] + Cytosine [extracellular] <-> H+ [cytosol] + Cytosine [cytosol]
   Genes: 1302272_._5_._peg_._1240 or 1302272_._5_._peg_._1493

53. Na+/malate symporter
   L-Malate [extracellular] + Na+ [extracellular] <-> L-Malate [cytosol] + Na+ [cytosol]
   Genes: 1302272_._5_._peg_._1063

54. Maltose permease MAL31, EC 2.A.56.-.-
   H+ [extracellular] + L-Malate [extracellular] <-> H+ [cytosol] + L-Malate [cytosol]
   Genes: 1302272_._5_._peg_._1063

55. Thiamine transporter
   H+ [extracellular] + Thiamin [extracellular] <-> H+ [cytosol] + Thiamin [cytosol]
   Genes: 1302272_._5_._peg_._1240 or 1302272_._5_._peg_._1493

56. L-lysine reversible transport via proton symport
   L-Lysine [extracellular] + H+ [extracellular] <-> L-Lysine [cytosol] + H+ [cytosol]
   Genes: 1302272_._5_._peg_._1251

57. Glycine betaine transport via ABC system, EC 3.A.1.12.-
   H2O [cytosol] + ATP [cytosol] + BET [extracellular] -> ADP [cytosol] + Phosphate [cytosol] + H+ [cytosol] + BET [cytosol]
   Genes: ((1302272_._5_._peg_._1022 or 1302272_._5_._peg_._1581) and (1302272_._5_._peg_._1023 or 1302272_._5_._peg_._1581) and (1302272_._5_._peg_._1024 or 1302272_._5_._peg_._1582)) or (1302272_._5_._peg_._1024 or 1302272_._5_._peg_._1582)

58. Gly-Try ABC transporters, EC 3.A.1.5.-
   H2O [cytosol] + ATP [cytosol] + Gly-Tyr [extracellular] -> ADP [cytosol] + Phosphate [cytosol] + H+ [cytosol] + Gly-Tyr [cytosol]
   Genes: 1302272_._5_._peg_._1148 or 1302272_._5_._peg_._1146 or 1302272_._5_._peg_._1147 or (1302272_._5_._peg_._1144 or 1302272_._5_._peg_._1546 or 1302272_._5_._peg_._2373 or 1302272_._5_._peg_._544 or 1302272_._5_._peg_._569 or 1302272_._5_._peg_._921 or 1302272_._5_._peg_._950)

59. ATP phosphohydrolase (ferric-ion-transporting), EC 3.6.3.30, 7.2.2.e
   H2O [cytosol] + ATP [cytosol] + fe3 [extracellular] -> ADP [cytosol] + Phosphate [cytosol] + H+ [cytosol] + fe3 [cytosol]

60. Proton sodium antiport
   H+ [cytosol] + Na+ [extracellular] <-> H+ [extracellular] + Na+ [cytosol]
   Genes: 1302272_._5_._peg_._1131 or (1302272_._5_._peg_._1150 or 1302272_._5_._peg_._1863 or 1302272_._5_._peg_._2233 or 1302272_._5_._peg_._677) or (1302272_._5_._peg_._1150 or 1302272_._5_._peg_._1863 or 1302272_._5_._peg_._2233 or 1302272_._5_._peg_._677)

61. Nitrate reductase (Menaquinol-8)
   2 H+ [cytosol] + Nitrate [cytosol] + Menaquinol 8 [cytosol] <-> H2O [cytosol] + 2 H+ [extracellular] + Nitrite [cytosol] + Menaquinone 8 [cytosol]
   Genes: 1302272_._5_._peg_._104 and 1302272_._5_._peg_._105 and 1302272_._5_._peg_._106 and 1302272_._5_._peg_._107

62. manganese transport in via proton symport, EC 2.A.55.-.-
   Mn2+ [extracellular] + H+ [extracellular] -> Mn2+ [cytosol] + H+ [cytosol]
   Genes: 1302272_._5_._peg_._2121 or 1302272_._5_._peg_._2142 or 1302272_._5_._peg_._595

63. cobalt transport in/out via permease (no H+)
   Co2+ [cytosol] <-> Co2+ [extracellular]
   Genes: 1302272_._5_._peg_._347

64. Nitrate reductase (Ubiquinol-8), EC 1.7.99.4
   2 H+ [cytosol] + Nitrate [cytosol] + Ubiquinol-8 [cytosol] -> H2O [cytosol] + 2 H+ [extracellular] + Nitrite [cytosol] + Ubiquinone-8 [cytosol]
   Genes: 1302272_._5_._peg_._104 and 1302272_._5_._peg_._105 and 1302272_._5_._peg_._106 and 1302272_._5_._peg_._107

65. arsenobetaine transport in via ABC system
   H2O [cytosol] + ATP [cytosol] + ARSENOBETAINE [extracellular] -> ADP [cytosol] + Phosphate [cytosol] + H+ [cytosol] + ARSENOBETAINE [cytosol]
   Genes: (1302272_._5_._peg_._1022 or 1302272_._5_._peg_._1581) and (1302272_._5_._peg_._1023 or 1302272_._5_._peg_._1581) and (1302272_._5_._peg_._1024 or 1302272_._5_._peg_._1582)

66. L-methionine S-oxide transport via ABC system
   H2O [cytosol] + ATP [cytosol] + L-Methionine S-oxide [extracellular] -> ADP [cytosol] + Phosphate [cytosol] + H+ [cytosol] + L-Methionine S-oxide [cytosol]
   Genes: (1302272_._5_._peg_._1453 or 1302272_._5_._peg_._1485 or 1302272_._5_._peg_._1533 or 1302272_._5_._peg_._2018) and (1302272_._5_._peg_._1455 or 1302272_._5_._peg_._1486 or 1302272_._5_._peg_._1535 or 1302272_._5_._peg_._2017)

67. chlorideion transport out via diffusion
   Cl- [cytosol] <-> Cl- [extracellular]
   Genes: 1302272_._5_._peg_._1613

68. Transport of a-ketoglutarate, extracellular, EC 2.A.1.6.-
   2-Oxoglutarate [extracellular] + H+ [extracellular] <-> 2-Oxoglutarate [cytosol] + H+ [cytosol]
   Genes: 1302272_._5_._peg_._1063

69. Mercury (Hg+2) ABC transporter
   H2O [cytosol] + ATP [cytosol] + Hg2+ [cytosol] -> ADP [cytosol] + Phosphate [cytosol] + H+ [cytosol] + Hg2+ [extracellular]
   Genes: 1302272_._5_._peg_._1174 or 1302272_._5_._peg_._1302 or 1302272_._5_._peg_._1585

70. oligopeptide-transporting ATPase, EC 3.6.3.23, 3.A.1.5.-
   H2O [cytosol] + ATP [cytosol] + Ala-Leu [extracellular] -> ADP [cytosol] + Phosphate [cytosol] + H+ [cytosol] + Ala-Leu [cytosol]
   Genes: 1302272_._5_._peg_._1148 or 1302272_._5_._peg_._1146 or 1302272_._5_._peg_._1147 or (1302272_._5_._peg_._1144 or 1302272_._5_._peg_._1546 or 1302272_._5_._peg_._2373 or 1302272_._5_._peg_._544 or 1302272_._5_._peg_._569 or 1302272_._5_._peg_._921 or 1302272_._5_._peg_._950)

71. oligopeptide-transporting ATPase, EC 3.6.3.23
   H2O [cytosol] + ATP [cytosol] + gly-asp-L [extracellular] -> ADP [cytosol] + Phosphate [cytosol] + H+ [cytosol] + gly-asp-L [cytosol]
   Genes: 1302272_._5_._peg_._1148 or 1302272_._5_._peg_._1146 or 1302272_._5_._peg_._1147 or (1302272_._5_._peg_._1144 or 1302272_._5_._peg_._1546 or 1302272_._5_._peg_._2373 or 1302272_._5_._peg_._544 or 1302272_._5_._peg_._569 or 1302272_._5_._peg_._921 or 1302272_._5_._peg_._950)

72. cytochrome oxidase bd (menaquinol-8: 2 protons)
   0.5 O2 [cytosol] + 2 H+ [cytosol] + Menaquinol 8 [cytosol] -> H2O [cytosol] + 2 H+ [extracellular] + Menaquinone 8 [cytosol]
   Genes: 1302272_._5_._peg_._1308 or 1302272_._5_._peg_._1309

73. Hypoxanthine ion-coupled transport
   H+ [extracellular] + HYXN [extracellular] <-> H+ [cytosol] + HYXN [cytosol]
   Genes: 1302272_._5_._peg_._1713

74. Crotono-betaine ABC transport
   H2O [cytosol] + ATP [cytosol] + crotonobetaine [extracellular] -> ADP [cytosol] + Phosphate [cytosol] + H+ [cytosol] + crotonobetaine [cytosol]
   Genes: (1302272_._5_._peg_._1022 or 1302272_._5_._peg_._1581) and (1302272_._5_._peg_._1023 or 1302272_._5_._peg_._1581) and (1302272_._5_._peg_._1024 or 1302272_._5_._peg_._1582)

75. Dipeptide transport via ABC system (gly-pro-L), EC 3.A.1.5.-
   H2O [cytosol] + ATP [cytosol] + gly-pro-L [extracellular] -> ADP [cytosol] + Phosphate [cytosol] + H+ [cytosol] + gly-pro-L [cytosol]
   Genes: 1302272_._5_._peg_._1148 or 1302272_._5_._peg_._1146 or 1302272_._5_._peg_._1147 or (1302272_._5_._peg_._1144 or 1302272_._5_._peg_._1546 or 1302272_._5_._peg_._2373 or 1302272_._5_._peg_._544 or 1302272_._5_._peg_._569 or 1302272_._5_._peg_._921 or 1302272_._5_._peg_._950)

76. Gly-Leu ABC transporters, EC 3.A.1.5.-
   H2O [cytosol] + ATP [cytosol] + Gly-Leu [extracellular] -> ADP [cytosol] + Phosphate [cytosol] + H+ [cytosol] + Gly-Leu [cytosol]
   Genes: 1302272_._5_._peg_._1148 or 1302272_._5_._peg_._1146 or 1302272_._5_._peg_._1147 or (1302272_._5_._peg_._1144 or 1302272_._5_._peg_._1546 or 1302272_._5_._peg_._2373 or 1302272_._5_._peg_._544 or 1302272_._5_._peg_._569 or 1302272_._5_._peg_._921 or 1302272_._5_._peg_._950)

77. Biotin ABC transporter
   H2O [cytosol] + ATP [cytosol] + BIOT [extracellular] -> ADP [cytosol] + Phosphate [cytosol] + H+ [cytosol] + BIOT [cytosol]
   Genes: 1302272_._5_._peg_._576

78. O2 transport via diffusion
   O2 [extracellular] <-> O2 [cytosol]

79. Dipeptide transport via ABC system (gly-glu)
   H2O [cytosol] + ATP [cytosol] + gly-glu-L [extracellular] -> ADP [cytosol] + Phosphate [cytosol] + H+ [cytosol] + gly-glu-L [cytosol]
   Genes: 1302272_._5_._peg_._1148 or 1302272_._5_._peg_._1146 or 1302272_._5_._peg_._1147 or (1302272_._5_._peg_._1144 or 1302272_._5_._peg_._1546 or 1302272_._5_._peg_._2373 or 1302272_._5_._peg_._544 or 1302272_._5_._peg_._569 or 1302272_._5_._peg_._921 or 1302272_._5_._peg_._950)

80. oligopeptide-transporting ATPase, EC 3.6.3.23, 3.A.1.5.-
   H2O [cytosol] + ATP [cytosol] + Ala-Gln [extracellular] -> ADP [cytosol] + Phosphate [cytosol] + H+ [cytosol] + Ala-Gln [cytosol]
   Genes: 1302272_._5_._peg_._1148 or 1302272_._5_._peg_._1146 or 1302272_._5_._peg_._1147 or (1302272_._5_._peg_._1144 or 1302272_._5_._peg_._1546 or 1302272_._5_._peg_._2373 or 1302272_._5_._peg_._544 or 1302272_._5_._peg_._569 or 1302272_._5_._peg_._921 or 1302272_._5_._peg_._950)

81. Uracil permease, EC 2.A.40.-.-
   H+ [extracellular] + Uracil [extracellular] <-> H+ [cytosol] + Uracil [cytosol]
   Genes: (1302272_._5_._peg_._1240 or 1302272_._5_._peg_._1493) or 1302272_._5_._peg_._1239

82. ATP phosphohydrolase (polar-amino-acid-importing), EC 3.6.3.21, 7.4.2.1
   H2O [cytosol] + ATP [cytosol] + L-Glutamine [extracellular] -> ADP [cytosol] + Phosphate [cytosol] + L-Glutamine [cytosol] + H+ [cytosol]
   Genes: 1302272_._5_._peg_._1139 or 1302272_._5_._peg_._679

83. Dipeptide transport via ABC system (met-ala), EC 3.A.1.5.-
   H2O [cytosol] + ATP [cytosol] + met-L-ala-L [extracellular] -> ADP [cytosol] + Phosphate [cytosol] + H+ [cytosol] + met-L-ala-L [cytosol]
   Genes: 1302272_._5_._peg_._1148 or 1302272_._5_._peg_._1146 or 1302272_._5_._peg_._1147 or (1302272_._5_._peg_._1144 or 1302272_._5_._peg_._1546 or 1302272_._5_._peg_._2373 or 1302272_._5_._peg_._544 or 1302272_._5_._peg_._569 or 1302272_._5_._peg_._921 or 1302272_._5_._peg_._950)

84. Dipeptide transport via ABC system (gly-asn), EC 3.A.1.5.-
   H2O [cytosol] + ATP [cytosol] + gly-asn-L [extracellular] -> ADP [cytosol] + Phosphate [cytosol] + H+ [cytosol] + gly-asn-L [cytosol]
   Genes: 1302272_._5_._peg_._1148 or 1302272_._5_._peg_._1146 or 1302272_._5_._peg_._1147 or (1302272_._5_._peg_._1144 or 1302272_._5_._peg_._1546 or 1302272_._5_._peg_._2373 or 1302272_._5_._peg_._544 or 1302272_._5_._peg_._569 or 1302272_._5_._peg_._921 or 1302272_._5_._peg_._950)

85. Potassium uptake, EC 1.A.1.-.-
   K+ [extracellular] <-> K+ [cytosol]
   Genes: 1302272_._5_._peg_._651

86. Lactose transport via proton symport
   H+ [extracellular] + LACT [extracellular] <-> H+ [cytosol] + LACT [cytosol]
   Genes: 1302272_._5_._peg_._1542

87. oligopeptide-transporting ATPase, EC 3.6.3.23, 3.A.1.5.-
   H2O [cytosol] + ATP [cytosol] + Ala-His [extracellular] -> ADP [cytosol] + Phosphate [cytosol] + H+ [cytosol] + Ala-His [cytosol]
   Genes: 1302272_._5_._peg_._1148 or 1302272_._5_._peg_._1146 or 1302272_._5_._peg_._1147 or (1302272_._5_._peg_._1144 or 1302272_._5_._peg_._1546 or 1302272_._5_._peg_._2373 or 1302272_._5_._peg_._544 or 1302272_._5_._peg_._569 or 1302272_._5_._peg_._921 or 1302272_._5_._peg_._950)

88. thiamine transport via ABC system, EC 7.6.2.p
   H2O [cytosol] + ATP [cytosol] + Thiamin [extracellular] -> ADP [cytosol] + Phosphate [cytosol] + H+ [cytosol] + Thiamin [cytosol]
   Genes: 1302272_._5_._peg_._1094 and 1302272_._5_._peg_._1095

89. CO2 transporter via diffusion
   CO2 [extracellular] <-> CO2 [cytosol]

90. CoA transporter
   CoA [extracellular] -> CoA [cytosol]

91. NADH dehydrogenase (demethylmenaquinone-8 & 2.8 protons), EC 1.6.5.3
   NAD [cytosol] + 2.8 H+ [extracellular] + 2-Demethylmenaquinol 8 [cytosol] -> NADH [cytosol] + 3.8 H+ [cytosol] + 2-Demethylmenaquinone 8 [cytosol]

92. L-tryptophan transport in via proton symport, EC 2.A.3.1.-
   L-Tryptophan [extracellular] + H+ [extracellular] -> L-Tryptophan [cytosol] + H+ [cytosol]

93. Octadecanoate transport via proton symport
   H+ [extracellular] + ocdca [extracellular] -> H+ [cytosol] + ocdca [cytosol]

94. spermidine transport via ABC system, EC 3.6.3.31
   H2O [cytosol] + ATP [cytosol] + Spermidine [extracellular] -> ADP [cytosol] + Phosphate [cytosol] + H+ [cytosol] + Spermidine [cytosol]

95. sulfate transport in via proton symport, EC 2.A.53.-.-
   Sulfate [extracellular] + H+ [extracellular] -> Sulfate [cytosol] + H+ [cytosol]

96. 4-Hydroxybenzoate transport via proton symport
   H+ [extracellular] + 4-Hydroxybenzoate [extracellular] -> H+ [cytosol] + 4-Hydroxybenzoate [cytosol]

97. Heme transport via ABC system
   H2O [cytosol] + ATP [cytosol] + Heme [extracellular] -> ADP [cytosol] + Phosphate [cytosol] + Heme [cytosol] + H+ [cytosol]

98. NMN permease
   Nicotinamide ribonucleotide [extracellular] -> Nicotinamide ribonucleotide [cytosol]

99. folate transport via proton simport
   H+ [extracellular] + Folate [extracellular] -> H+ [cytosol] + Folate [cytosol]

100. chorismate transport in/out via proton symport
   H+ [extracellular] + Chorismate [extracellular] -> H+ [cytosol] + Chorismate [cytosol]

101. calcium transport in/out via proton antiporter, EC 2.A.19.-.-
   Ca2+ [extracellular] + H+ [cytosol] -> Ca2+ [cytosol] + H+ [extracellular]

102. nonpolar-amino-acid-transporting ATPase, EC 3.6.3.22
   H2O [cytosol] + ATP [cytosol] + L-Isoleucine [extracellular] -> ADP [cytosol] + Phosphate [cytosol] + H+ [cytosol] + L-Isoleucine [cytosol]

103. Copper transport via ABC system
   H2O [cytosol] + ATP [cytosol] + Cu2+ [extracellular] -> ADP [cytosol] + Phosphate [cytosol] + Cu2+ [cytosol] + H+ [cytosol]
   Genes: 1302272_._5_._peg_._1174 or 1302272_._5_._peg_._1302 or 1302272_._5_._peg_._1585

104. Copper-transporting ATPase, EC 3.6.3.-, 3.6.3.4, 3.A.3.-.-
   H2O [cytosol] + ATP [cytosol] + Cu2+ [cytosol] -> ADP [cytosol] + Phosphate [cytosol] + Cu2+ [extracellular] + H+ [cytosol]
   Genes: 1302272_._5_._peg_._1174 or 1302272_._5_._peg_._1302 or 1302272_._5_._peg_._1585

105. Mg2+-importing ATPase, EC 3.6.3.2, 7.2.2.m
   H2O [cytosol] + ATP [cytosol] + Mg [extracellular] -> ADP [cytosol] + Phosphate [cytosol] + H+ [cytosol] + Mg [cytosol]

106. magnesium transport in/out via permease (no H+), EC 1.A.35.-.-
   Mg [cytosol] <-> Mg [extracellular]
   Genes: 1302272_._5_._peg_._347

Subsystem: Transport